L-proline biosynthesis III in an organism or community that the file does not name
Subsystem of C_acetobutylicum (DriesClose/Validation-PaRMMoSaHN), a genome-scale metabolic model of an organism or community that the file does not name. It holds 8 reactions and 2 genes.

- 2-Oxoglutarate + Ornithine <-> L-Glutamate + L-Glutamate5-semialdehyde in the cytosol. L-Ornithine:2-oxo-acid aminotransferase (EC 2.6.1.13), encoded by BCPNCO_07445.
- L-Glutamate5-semialdehyde -> H2O + H+ + 1-Pyrroline-5-carboxylate in the cytosol. L-glutamate 5-semialdehyde dehydratase (spontaneous), no gene assigned.
- 2 H+ + NADH + 1-Pyrroline-5-carboxylate -> NAD + L-Proline in the cytosol. L-Proline:NAD+ 5-oxidoreductase (EC 1.5.1.2), encoded by BCPNCO_16625.
- L-Proline + Ubiquinone-8 -> H+ + 1-Pyrroline-5-carboxylate + Ubiquinol-8 in the cytosol. proline oxidase (EC 1.5.1.2), encoded by BCPNCO_16625.
- 2 H+ + NADPH + 1-Pyrroline-5-carboxylate -> NADP + L-Proline in the cytosol. L-Proline:NADP+ 5-oxidoreductase (EC 1.5.1.2), encoded by BCPNCO_16625.
- 2-Oxoglutarate + Ornithine -> H2O + H+ + L-Glutamate + 3,4-Dihydro-2H-Pyrrole-2-carboxylate in the cytosol. L-ornithine:2-oxoglutarate aminotransferase (EC 2.6.1.13), encoded by BCPNCO_07445.
- NAD + trans-4-Hydroxy-L-proline -> 2 H+ + NADH + 3-Hydroxy-L-1-pyrroline-5-carboxylate in the cytosol. trans-4-Hydroxy-L-proline:NAD+ 5-oxidoreductase (EC 1.5.1.2), encoded by BCPNCO_16625.
- NADP + trans-4-Hydroxy-L-proline -> 2 H+ + NADPH + 3-Hydroxy-L-1-pyrroline-5-carboxylate in the cytosol. trans-4-Hydroxy-L-proline:NADP+ 5-oxidoreductase (EC 1.5.1.2), encoded by BCPNCO_16625.